One subsystem of AGORA 1.03 Lysinibacillus sphaericus C3-41, a genome-scale metabolic model of Lysinibacillus sphaericus C3-41: 10 reactions and 13 genes.

1. glutamate-1-semialdehyde aminotransferase, EC 5.4.3.8
   L-Glutamate 1-semialdehyde ⇌ 5-Amino-4-oxopentanoate  (cytosol)
   Genes: g.1506.peg.4713 or g.1506.peg.3060

2. Porphobilinogen Synthase, EC 4.2.1.24
   2 5-Amino-4-oxopentanoate → 2 Water + proton + Porphobilinogen  (cytosol)
   Genes: g.1506.peg.3961

3. Hydroxymethylbilane Synthase, EC 2.5.1.61, 4.3.1.8
   Water + 4 Porphobilinogen → Hydroxymethylbilane + 4 Ammonium  (cytosol)
   Genes: g.1506.peg.3685

4. Uroporphyrinogen-Iii Synthase, EC 4.2.1.75
   Hydroxymethylbilane → Water + Uroporphyrinogen III  (cytosol)
   Genes: g.1506.peg.3779 or g.1506.peg.2703

5. Uroporphyrinogen Decarboxylase (Uroporphyrinogen Iii), EC 4.1.1.37
   4 proton + Uroporphyrinogen III → 4 carbon dioxide + Coproporphyrinogen III  (cytosol)
   Genes: g.1506.peg.4111

6. Coproporphyrinogen Oxidase (O2 Required), EC 1.3.3.3
   Coproporphyrinogen III + 2 proton + O2 → 2 carbon dioxide + 2 Water + Protoporphyrinogen IX  (cytosol)
   Genes: g.1506.peg.3442

7. protoporphyrin hydrolase
   3 O2 + 2 Protoporphyrinogen IX → 6 Water + 2 Protoporphyrin  (cytosol)
   Genes: g.1506.peg.4689 or g.1506.peg.2348

8. Ferrochelatase, Cytosol
   Fe2+ + Protoporphyrin → 2 proton + Protoheme  (cytosol)
   Genes: g.1506.peg.4204

9. Heme O synthase, EC 2.5.1.-
   Farnesyl diphosphate + Water + Protoheme → Heme O + Diphosphate  (cytosol)
   Genes: g.1506.peg.962 or g.1506.peg.3904

10. uroporphyrinogen decarboxylase (uroporphyrinogen I)
   UroporphyrinogenI + 4 proton → 4 carbon dioxide + Coproporphyrinogen I  (cytosol)
   Genes: g.1506.peg.4111

Genes: g.1506.peg.3442, g.1506.peg.4204, g.1506.peg.4713, g.1506.peg.3060, g.1506.peg.962, g.1506.peg.3904, g.1506.peg.3685, g.1506.peg.3961, g.1506.peg.4689, g.1506.peg.2348, g.1506.peg.3779, g.1506.peg.2703, g.1506.peg.4111

Subsystem: Heme synthesis